A KEGG organism pathway
Organism: Pandoraea pnomenusa DSM 16536 (Prokaryotes > Bacteria > Betaproteobacteria > Pandoraea)
Projected from a reference pathway through KEGG orthologs, so not all of it need apply to this organism.

## Reaction sequence 1
1) D-Fructose 6-phosphate + D-Glyceraldehyde 3-phosphate <=> D-Erythrose 4-phosphate + D-Xylulose 5-phosphate (R01067, EC 2.2.1.1). Catalysed by transketolase: LV28_11065.
2) D-Erythrose 4-phosphate + D-Fructose 6-phosphate <=> Sedoheptulose 7-phosphate + D-Glyceraldehyde 3-phosphate. Sedoheptulose 7-phosphate + D-Glyceraldehyde 3-phosphate <=> D-Erythrose 4-phosphate + D-Fructose 6-phosphate (R08575, EC 2.2.1.2). Catalysed by transaldolase: LV28_00445.
3) Sedoheptulose 7-phosphate + D-Glyceraldehyde 3-phosphate <=> D-Ribose 5-phosphate + D-Xylulose 5-phosphate (R01641, EC 2.2.1.1). Catalysed by transketolase: LV28_11065.
4) D-Xylulose 5-phosphate <=> D-Ribulose 5-phosphate. D-Ribulose 5-phosphate <=> D-Xylulose 5-phosphate (R01529, EC 5.1.3.1). Catalysed by ribulose-phosphate 3-epimerase: LV28_11610.
5) D-Ribulose 5-phosphate <=> D-Ribose 5-phosphate. D-Ribose 5-phosphate <=> D-Ribulose 5-phosphate (R01056, EC 5.3.1.6). Catalysed by ribose 5-phosphate isomerase A: LV28_00450.

## Reaction sequence 2
1) beta-D-Glucose 6-phosphate => D-Glucono-1,5-lactone 6-phosphate. beta-D-Glucose 6-phosphate + NADP+ <=> D-Glucono-1,5-lactone 6-phosphate + NADPH + H+ (R02736, EC 1.1.1.363, 1.1.1.49). Catalysed by glucose-6-phosphate 1-dehydrogenase: LV28_20400.
2) D-Glucono-1,5-lactone 6-phosphate => 6-Phospho-D-gluconate. D-Glucono-1,5-lactone 6-phosphate + H2O <=> 6-Phospho-D-gluconate (R02035, EC 3.1.1.31). Catalysed by 6-phosphogluconolactonase: LV28_20405.
3) 6-Phospho-D-gluconate => 2-Dehydro-3-deoxy-6-phospho-D-gluconate. 6-Phospho-D-gluconate <=> 2-Dehydro-3-deoxy-6-phospho-D-gluconate + H2O (R02036, EC 4.2.1.12). Catalysed by phosphogluconate dehydratase: LV28_18520, LV28_20395.
4) 2-Dehydro-3-deoxy-6-phospho-D-gluconate <=> D-Glyceraldehyde 3-phosphate + Pyruvate (R05605, EC 4.1.2.14). Catalysed by 2-dehydro-3-deoxyphosphogluconate aldolase / (4S)-4-hydroxy-2-oxoglutarate aldolase: LV28_18525.

## Reaction sequence 3 (genes listed for only part of it)
1) beta-D-Glucose 6-phosphate => D-Glucono-1,5-lactone 6-phosphate. Reaction R02736 (LV28_20400), as in step 1 of reaction sequence 2. Alternatively: beta-D-Glucose 6-phosphate + NAD+ <=> D-Glucono-1,5-lactone 6-phosphate + NADH + H+ (R10907, EC 1.1.1.363). Catalysed by glucose-6-phosphate 1-dehydrogenase: LV28_20400.
2) D-Glucono-1,5-lactone 6-phosphate => 6-Phospho-D-gluconate. Reaction R02035 (LV28_20405), as in step 2 of reaction sequence 2.
3) 6-Phospho-D-gluconate => D-Ribulose 5-phosphate. Reaction R01528 or R10221. No gene is listed for this step.
4) D-Ribulose 5-phosphate <=> D-Xylulose 5-phosphate. Reaction R01529 (LV28_11610), as in step 4 of reaction sequence 1.
5) From the product of step 3: D-Ribulose 5-phosphate <=> D-Ribose 5-phosphate. Reaction R01056 (LV28_00450), as in step 5 of reaction sequence 1.
6) D-Ribose 5-phosphate + D-Xylulose 5-phosphate <=> Sedoheptulose 7-phosphate + D-Glyceraldehyde 3-phosphate. Reaction R01641 (LV28_11065), as in step 3 of reaction sequence 1.
7) Sedoheptulose 7-phosphate + D-Glyceraldehyde 3-phosphate <=> D-Erythrose 4-phosphate + D-Fructose 6-phosphate. Reaction R08575 (LV28_00445), as in step 2 of reaction sequence 1.
8) D-Erythrose 4-phosphate + D-Xylulose 5-phosphate <=> D-Fructose 6-phosphate + D-Glyceraldehyde 3-phosphate. Reaction R01067 (LV28_11065), as in step 1 of reaction sequence 1.
9) D-Fructose 6-phosphate <=> alpha-D-Glucose 6-phosphate. alpha-D-Glucose 6-phosphate <=> D-Fructose 6-phosphate (R13199, EC 5.3.1.9). Catalysed by glucose-6-phosphate isomerase: LV28_03465.
10) alpha-D-Glucose 6-phosphate <=> beta-D-Glucose 6-phosphate (R02739, EC 5.3.1.9). Catalysed by glucose-6-phosphate isomerase: LV28_03465.

## Further reactions
  D-Fructose 1,6-bisphosphate <=> D-Glyceraldehyde 3-phosphate. D-Fructose 1,6-bisphosphate <=> Glycerone phosphate + D-Glyceraldehyde 3-phosphate (R01068, EC 4.1.2.13). Catalysed by fructose-bisphosphate aldolase, class II: LV28_07675.
  D-Ribose 5-phosphate <=> 5-Phospho-alpha-D-ribose 1-diphosphate. ATP + D-Ribose 5-phosphate <=> AMP + 5-Phospho-alpha-D-ribose 1-diphosphate (R01049, EC 2.7.6.1). Catalysed by ribose-phosphate pyrophosphokinase: LV28_02200, LV28_17040.
  2-Dehydro-3-deoxy-D-gluconate => 2-Dehydro-3-deoxy-6-phospho-D-gluconate. ATP + 2-Dehydro-3-deoxy-D-gluconate <=> ADP + 2-Dehydro-3-deoxy-6-phospho-D-gluconate (R01541, EC 2.7.1.45). Catalysed by 2-dehydro-3-deoxygluconokinase: LV28_03860.
  D-Fructose 1,6-bisphosphate => D-Fructose 6-phosphate. D-Fructose 1,6-bisphosphate + H2O <=> D-Fructose 6-phosphate + Orthophosphate (R00762, EC 3.1.3.11). Catalysed by fructose-1,6-bisphosphatase I: LV28_06630.
  alpha-D-Glucose 6-phosphate <=> beta-D-Fructose 6-phosphate (R02740, EC 5.3.1.9). Catalysed by glucose-6-phosphate isomerase: LV28_03465.
  D-Gluconic acid => 6-Phospho-D-gluconate. ATP + D-Gluconic acid <=> ADP + 6-Phospho-D-gluconate (R01737, EC 2.7.1.12). Catalysed by gluconokinase: LV28_18535.
  D-Gluconic acid <=> 2-Keto-D-gluconic acid. D-Gluconic acid + NADP+ <=> 2-Keto-D-gluconic acid + NADPH + H+ (R01739, EC 1.1.1.215). Catalysed by glyoxylate/hydroxypyruvate/2-ketogluconate reductase: LV28_09965, LV28_18510.
  D-Gluconic acid => 2-Keto-D-gluconic acid. D-Gluconic acid + FAD <=> 2-Keto-D-gluconic acid + FADH2 (R01741, EC 1.1.99.3). Catalysed by gluconate 2-dehydrogenase alpha chain: LV28_22780; gluconate 2-dehydrogenase gamma chain: LV28_22775; gluconate 2-dehydrogenase (acceptor) , cytochrome c subunit: LV28_22785.
  alpha-D-Ribose 1-phosphate <=> D-Ribose 5-phosphate (R01057, EC 5.4.2.2). Catalysed by phosphomannomutase / phosphoglucomutase: LV28_10515.
  beta-D-Glucose <=> D-Glucono-1,5-lactone. beta-D-Glucose + NAD+ <=> D-Glucono-1,5-lactone + NADH + H+ (R01520, EC 1.1.1.47). Catalysed by glucose 1-dehydrogenase: LV28_06185.
  beta-D-Glucose <=> D-Glucono-1,5-lactone. beta-D-Glucose + NADP+ <=> D-Glucono-1,5-lactone + NADPH + H+ (R01521, EC 1.1.1.47). Catalysed by glucose 1-dehydrogenase: LV28_06185.
  D-Ribose 1,5-bisphosphate => 5-Phospho-alpha-D-ribose 1-diphosphate. D-Ribose 1,5-bisphosphate + ATP <=> 5-Phospho-alpha-D-ribose 1-diphosphate + ADP (R06836, EC 2.7.4.23). Catalysed by ribose 1,5-bisphosphokinase: LV28_17230.

## Compounds on the reference map, across all species
Pyruvate; D-Glucose; D-Fructose 6-phosphate; D-Ribose 5-phosphate; D-Glyceraldehyde 3-phosphate; 5-Phospho-alpha-D-ribose 1-diphosphate; D-Ribose; 3-Phospho-D-glycerate; D-Glucono-1,5-lactone; D-Ribulose 5-phosphate; 2-Dehydro-3-deoxy-D-gluconate; beta-D-Glucose; D-Xylulose 5-phosphate; D-Gluconic acid; D-Glycerate; D-Erythrose 4-phosphate; 6-Phospho-D-gluconate; D-Fructose 1,6-bisphosphate; D-Glyceraldehyde; alpha-D-Ribose 1-phosphate; 2-Phospho-D-glycerate; alpha-D-Glucose 6-phosphate; 2-Deoxy-D-ribose 1-phosphate; 2-Deoxy-D-ribose 5-phosphate; D-Ribose 1,5-bisphosphate; beta-D-Glucose 6-phosphate; D-Ribulose 1,5-bisphosphate; 6-Phospho-2-dehydro-D-gluconate; D-Glucono-1,5-lactone 6-phosphate; Deoxyribose; Sedoheptulose; 2-Amino-2-deoxy-D-gluconate; 2-Dehydro-3-deoxy-6-phospho-D-gluconate; Sedoheptulose 7-phosphate; D-arabino-Hex-3-ulose 6-phosphate; 2-Keto-D-gluconic acid; D-Glucosaminate-6-phosphate

This pathway is Pentose phosphate pathway - Pandoraea pnomenusa DSM 16536.
KEGG pathway ppnm00030
Class: Metabolism > Carbohydrate metabolism

The pentose phosphate pathway is a process of glucose turnover that produces NADPH as reducing equivalents and pentoses as essential parts of nucleotides. There are two different phases in the pathway. One is irreversible oxidative phase in which glucose-6P is converted to ribulose-5P by oxidative decarboxylation, and NADPH is generated. The other is reversible non-oxidative phase in which phosphorylated sugars are interconverted to generate xylulose-5P, ribulose-5P, and ribose-5P. Phosphoribosyl pyrophosphate (PRPP) formed from ribose-5P is an activated compound used in the biosynthesis of histidine and purine/pyrimidine nucleotides. This pathway map also shows the Entner-Doudoroff pathway where 6-P-gluconate is dehydrated and then cleaved into pyruvate and glyceraldehyde-3P.

## Modules complete in this genome
  PRPP biosynthesis, ribose-5P => PRPP (M00005)
  Pentose phosphate pathway, non-oxidative phase, fructose-6P => ribose-5P (M00007)
  Entner-Doudoroff pathway, glucose-6P => glyceraldehyde-3P + pyruvate (M00008)

## Related pathways
  Glycolysis / Gluconeogenesis; Pentose and glucuronate interconversions; Galactose metabolism; Purine metabolism; Pyrimidine metabolism; Histidine metabolism; Glyoxylate and dicarboxylate metabolism; Vitamin B6 metabolism
